# Two-component system - Methanobacterium sp. MZ-A1
KEGG pathway metn02020
Organism: Methanobacterium sp. MZ-A1 (Prokaryotes > Archaea > Methanobacteriota > Methanobacterium)
Genes are placed on KEGG's reference pathway by orthology. The organism may not use every step.
Class: Environmental Information Processing > Signal transduction

[Genes]
BK008_02370: phosphate-binding protein [K02040]
BK008_02375: phosphate-binding protein [K02040]
BK008_09885: ATP--dephospho-CoA triphosphoribosyl transferase CitG [K05966; EC 2.4.2.52]
BK008_05030: NAD-dependent malic enzyme [K00027; EC 1.1.1.38]
BK008_11970: histidine kinase [K07675; EC 2.7.13.3]
BK008_01630: transcriptional regulator [K04751]
BK008_01640: transcriptional regulator [K04751]
BK008_06155: type I glutamate--ammonia ligase [K01915; EC 6.3.1.2]
BK008_08700: glutamine synthetase [K01915; EC 6.3.1.2]
BK008_09860: glutamine synthetase [K01915; EC 6.3.1.2]
BK008_08975: acetyl-CoA acetyltransferase [K00626; EC 2.3.1.9]
BK008_06365: chemotaxis protein CheR [K13924; EC 2.1.1.80, 3.1.1.61]
BK008_06385: hypothetical protein [K11354; EC 2.7.13.3]
BK008_09265: UDP-N-acetylglucosamine 2-epimerase [K01791; EC 5.1.3.14]
